Pathway: Mismatch repair - Bifidobacterium longum subsp. infantis ATCC 15697 (Tokyo)
KEGG pathway blon03430
Organism: Bifidobacterium longum subsp. infantis ATCC 15697 (Tokyo) (Prokaryotes > Bacteria > Actinomycetota > Bifidobacterium)
The steps and any description are KEGG's general ones. This genome's genes are matched to them by orthology.
Class: Genetic Information Processing > Replication and repair

DNA mismatch repair (MMR) is a highly conserved biological pathway that plays a key role in maintaining genomic stability. MMR corrects DNA mismatches generated during DNA replication, thereby preventing mutations from becoming permanent in dividing cells. MMR also suppresses homologous recombination and was recently shown to play a role in DNA damage signaling. Defects in MMR are associated with genome-wide instability, predisposition to certain types of cancer including HNPCC, resistance to certain chemotherapeutic agents, and abnormalities in meiosis and sterility in mammalian systems. The Escherichia coli MMR pathway has been extensively studied and is well characterized. In E. coli, the mismatch-activated MutS-MutL-ATP complex licenses MutH to incise the nearest unmethylated GATC sequence. UvrD and an exonuclease generate a gap. This gap is filled by pol III and DNA ligase. The GATC sites are then methylated by Dam. Several human MMR proteins have been identified based on their homology to E. coli MMR proteins. These include human homologs of MutS and MutL. Although E. coli MutS and MutL proteins are homodimers, human MutS and MutL homologs are heterodimers. The role of hemimethylated dGATC sites as a signal for strand discrimination is not conserved from E. coli to human. Human MMR is presumed to be nick-directed in vivo, and is thought to discriminate daughter and template strands using a strand-specific nick.

Genes:
  BLIJ_1671: ATP-dependent DNA helicase PcrA [K03657; EC 5.6.2.4]
  BLIJ_0789: putative DNA helicase [K03657; EC 5.6.2.4]
  BLIJ_2115: DNA helicase [K03657; EC 5.6.2.4]
  BLIJ_0615: exodeoxyribonuclease VII large subunit [K03601; EC 3.1.11.6]
  BLIJ_0614: exodeoxyribonuclease VII small subunit [K03602; EC 3.1.11.6]
  BLIJ_1556: putative single-strand DNA-binding protein [K03111]
  BLIJ_0241: single-strand DNA-binding protein [K03111]
  BLIJ_1849: single-strand DNA-binding protein [K03111]
  BLIJ_0823: putative DNA polymerase III alpha subunit [K02337; EC 2.7.7.7]
  BLIJ_0833: DNA polymerase III alpha subunit [K02337; EC 2.7.7.7]
  BLIJ_0003: DNA polymerase III beta subunit [K02338; EC 2.7.7.7]
  BLIJ_1280: hypothetical protein [K02338; EC 2.7.7.7]
  BLIJ_0164: DNA polymerase III gamma and tau subunits [K02343; EC 2.7.7.7]
  BLIJ_1036: DNA polymerase III delta subunit [K02340; EC 2.7.7.7]
  BLIJ_0178: DNA polymerase III delta' subunit [K02341; EC 2.7.7.7]
  BLIJ_0753: putative exonuclease [K02342; EC 2.7.7.7]
  BLIJ_0742: DNA ligase [K01972; EC 6.5.1.2]
